Organism: Escherichia coli
Category: Metabolic

Summary:
Phospholipids are membrane components in E. coli. The major phospholipids of E. coli are phosphatidylethanolamine, phosphatidylglycerol and cardiolipin. All phospholipids contain sn-glycerol-3-phosphate esterified with fatty acids at the sn-1 and sn-2 positions. The reaction starts from a glycerone phosphate (dihydroxyacetone phosphate) produced in glycolysis. The glycerone phosphate is transformed to a sn-glycerol 3-phosphate (glycerol 3 phosphate) by NADPH driven glycerol-3-phosphate dehydrogenase. Sn-glycerol 3-phosphate is transformed to a 1-acyl-sn-glycerol 3-phosphate(1-oleyl-2-lyso-phosphatidate , 1-palmitoylglycerol 3-phosphate , 1-stearoyl-sn-glycerol 3-phosphate). This can be achieve by a sn-glycerol-3-phosphate 1-0-acyltransferase that interacts either with a long-chain acyl-CoA or with an acyl-[acp]. The 1-acyl-sn-glycerol 3-phosphate is transformed into a 1,2-diacyl-sn-glycerol 3-phosphate through a 1-acylglycerol-3-phosphate O-acyltransferase. This compound is then converted into a CPD-diacylglycerol through a CTP (phosphatidate cytididyltransferase. CPD-diacylglycerol can be transformed either to a L-1-phosphatidylserine or a L-1-phosphatidylglycerol-phosphate through a phosphatidylserine synthase or a phosphatidylglycerophosphate synthase respectively. The L-1-phosphatidylserine transforms into L-1-phosphatidylethanolamine through a phosphatidylserine decarboxylase, o the other hand L-1-phosphatidylglycerol-phosphate gets transformed into a L-1-phosphatidyl-glycerol through a phosphatidylglycerophosphatase. These 2 products combines produce a cardiolipin and a ethanolamine. The L-1 phosphatidyl-glycerol can also interact with cardiolipin synthase resulting in a glycerol and a cardiolipin.

References:
PMID 26443744

Pathway: Phospholipid Biosynthesis CL(14:1(9Z)/14:1(9Z)/22:0/22:1(11Z)) (PW759968)